Organism: Haemophilus influenzae
Category: Metabolite Pathway / Metabolic
Propagated by homology from SMP0653504

Summary:
The metabolism of 1-Acyl-sn-glycero-3-phosphoethanolamine compounds represents a tightly coordinated sequence of biosynthetic and degradative processes that connect lipid metabolism with central carbon pathways such as glycolysis. The pathway typically begins with the formation of glycerol 3-phosphate, generated through the NADPH-dependent reduction of dihydroxyacetone phosphate (DHAP) by glycerol-3-phosphate dehydrogenase, linking the lipid pathway to glycolytic intermediates. This glycerol 3-phosphate then serves as a foundational scaffold for phospholipid biosynthesis. In the first acylation step, glycerol-3-phosphate acyltransferase transfers an acyl group from a corresponding acyl-CoA (such as lauroyl-, myristoyl-, or palmitoyl-CoA) to the sn-1 position, producing a lysophosphatidic acid (LysoPA) species. A second acyl chain, typically unsaturated, is added at the sn-2 position by 1-acylglycerol-3-phosphate O-acyltransferase, forming a fully acylated phosphatidic acid (PA). This PA is then activated by CDP-diglyceride synthetase using cytidine triphosphate (CTP) to yield CDP-diacylglycerol (CDP-DG), a key intermediate in the biosynthesis of phospholipids. Through the action of phosphatidylserine synthase, L-serine is incorporated to form phosphatidylserine (PS), which is subsequently decarboxylated by phosphatidylserine decarboxylase to produce phosphatidylethanolamine (PE). This PE can then undergo N-acylation of its ethanolamine headgroup, catalyzed by phospholipase A1, which transfers an additional acyl group (often saturated) from an acyl-CoA to form 1-Acyl-sn-glycero-3-phosphoethanolamine (N-acyl-PE). At this point, the N-acyl-PE molecule may function as a membrane-associated signaling or structural lipid. However, it can also be routed back into central metabolism. Glycerophosphoryl diester phosphodiesterase hydrolyzes the compound to yield 1-acyl-sn-glycerol 3-phosphate, ethanolamine, and a proton. The liberated ethanolamine is further catabolized by ethanolamine ammonia-lyase, which converts it into acetaldehyde and ammonia. Acetaldehyde is then oxidized by acetaldehyde dehydrogenase in the presence of NAD⁺ and Coenzyme A to form acetyl-CoA, a core metabolic intermediate that feeds directly into the TCA cycle or glycolysis via the acetyl-CoA.

Pathway: 1-Acyl-sn-glycero-3-phosphoglycerol (N-C16:1) metabolism (SMP0677904)